One subsystem of Path2Models BMID000000141509, a genome-scale metabolic model of Clostridium thermocellum (strain ATCC 27405 / DSM 1237): 41 reactions and 57 genes.
The model assigns no subsystems; reactions are grouped by the KEGG pathway of their KEGG reaction, so a group may be only a fragment of its pathway. Arrows are two-way because the pipeline did not curate directions.

1. UDP-glucose 4-epimerase, EC 5.1.3.2
   UDP-D-glucose(2-) ⇌ UDP-alpha-D-galactose  (intracellular)
   Genes: galE or MetaCyc_GIW8_189_MONOMER

2. UDP-glucuronate 4-epimerase, EC 5.1.3.6
   UDP-alpha-D-galacturonate ⇌ UDP-alpha-D-glucuronate(3-)  (intracellular)
   Genes: CTHE_RS01200

3. UDP-glucose:NAD+ 6-oxidoreductase, EC 1.1.1.22
   H2O + UDP-D-glucose(2-) + 2 NAD(+) ⇌ 3 H(+) + 2 NADH(2-) + UDP-alpha-D-glucuronate(3-)  (intracellular)
   Genes: CTHE_RS07025 or MetaCyc_GIW8_2411_MONOMER or MetaCyc_GIW8_1408_MONOMER

4. UDP-N-acetylmuramate:NADP+ oxidoreductase, EC 1.1.1.158
   H(+) + NADH(2-) + UDP-N-acetyl-3-O-(1-carboxylatovinyl)-alpha-D-glucosamine ⇌ UDP-N-acetyl-alpha-D-muramate + NAD(+)  (intracellular)
   Genes: murB

5. R06894, EC 1.1.1.-
   H2O + 2 NAD(+) + UDP-N-acetyl-alpha-D-galactosamine ⇌ 2 H(+) + H(+) + 2 NADH(2-) + UDP-N-2-acetamido-2-deoxy-alpha-D-glucuronate  (intracellular)
   Genes: CTHE_RS12180

6. CDP-4-dehydro-3,6-dideoxy-D-glucose:NAD+ 3-oxydoreductase, EC 1.17.1.1
   H(+) + NADH(2-) + CDP-4-dehydro-6-deoxy-D-glucose(2-) ⇌ CDP-4-dehydro-3,6-dideoxy-D-glucose(2-) + H2O + NAD(+)  (intracellular)
   Genes: rfbH

7. CDP-4-dehydro-3,6-dideoxy-D-glucose:NADP+ 3-oxydoreductase, EC 1.17.1.1
   H(+) + CDP-4-dehydro-6-deoxy-D-glucose(2-) + NADPH ⇌ CDP-4-dehydro-3,6-dideoxy-D-glucose(2-) + H2O + NADP(+)  (intracellular)
   Genes: rfbH

8. UDP-N-acetylmuramate:NADP+ oxidoreductase, EC 1.1.1.158
   H(+) + UDP-N-acetyl-3-O-(1-carboxylatovinyl)-alpha-D-glucosamine + NADPH ⇌ NADP(+) + UDP-N-acetyl-alpha-D-muramate  (intracellular)
   Genes: murB or MetaCyc_GIW8_114_MONOMER

9. GDP-D-mannose:NAD+ 6-oxidoreductase, EC 1.1.1.132
   H2O + 2 NAD(+) + GDP-alpha-D-mannose ⇌ 3 H(+) + 2 NADH(2-) + GDP-D-mannuronate  (intracellular)
   Genes: MetaCyc_GIW8_2411_MONOMER

10. UDP-N-acetyl-D-glucosamine 2-epimerase, EC 3.2.1.-, 3.2.1.183, 5.1.3.14
   H2O + UDP-N-acetyl-alpha-D-glucosamine(2-) ⇌ H(+) + UDP + N-acetyl-alpha-D-mannosamine  (intracellular)
   Genes: wecB or neuC or MetaCyc_GIW8_2731_MONOMER

11. phosphoenolpyruvate:N-acetyl-D-mannosamine C-(1-carboxyvinyl)transferase (phosphate-hydrolysing, 2-carboxy-2-oxoethyl-forming), EC 2.5.1.56, 4.1.3.19
   H2O + N-acetyl-alpha-D-mannosamine + phosphoenolpyruvate ⇌ N-acetylneuraminate + phosphate  (intracellular)
   Genes: neuB

12. CTP:N-acetylneuraminate cytidylyltransferase, EC 2.7.7.43
   H(+) + diphosphate(3-) + CMP-N-acetyl-beta-neuraminate ⇌ N-acetylneuraminate + CTP(3-)  (intracellular)
   Genes: CTHE_RS13765

13. CTP:alpha-D-glucose-1-phosphate cytidylyltransferase, EC 2.7.7.33
   H(+) + diphosphate(3-) + CDP-D-glucose(2-) ⇌ H(+) + CTP(3-) + alpha-D-glucose 1-phosphate(2-)  (intracellular)
   Genes: rfbF or MetaCyc_GIW8_2651_MONOMER

14. CTP:N-glycoloylneuraminate cytidylyltransferase, EC 2.7.7.43
   H(+) + diphosphate(3-) + CMP-N-glycoloyl-beta-neuraminate(2-) ⇌ N-glycoloylneuraminate + CTP(3-)  (intracellular)
   Genes: CTHE_RS13765

15. alpha-D-Glucose 1-phosphate 1,6-phosphomutase, EC 5.4.2.10, 5.4.2.2, 5.4.2.5, 5.4.2.6, 5.4.2.8
   alpha-D-glucose 6-phosphate(2-) ⇌ alpha-D-glucose 1-phosphate(2-)  (intracellular)
   Genes: CTHE_RS06570 or MetaCyc_GIW8_1315_MONOMER

16. UTP:alpha-D-glucose-1-phosphate uridylyltransferase, EC 2.7.7.9
   H(+) + diphosphate(3-) + UDP-D-glucose(2-) ⇌ H(+) + UTP (3-) + alpha-D-glucose 1-phosphate(2-)  (intracellular)
   Genes: galU or MetaCyc_GIW8_2252_MONOMER

17. ATP:alpha-D-glucose-1-phosphate adenylyltransferase, EC 2.7.7.27
   H(+) + ATP + alpha-D-glucose 1-phosphate(2-) ⇌ diphosphate(3-) + ADP-D-glucose  (intracellular)
   Genes: CTHE_RS16540 or glgD or MetaCyc_GIW8_3290_MONOMER or MetaCyc_GIW8_3291_MONOMER

18. GTP:alpha-D-mannose-1-phosphate guanylyltransferase, EC 2.7.7.13
   H(+) + GTP + alpha-D-mannose 1-phosphate(2-) ⇌ diphosphate(3-) + GDP-alpha-D-mannose  (intracellular)
   Genes: CTHE_RS05600 or CTHE_RS10175 or CTHE_RS16280

19. GDP:D-mannose-1-phosphate guanylyltransferase, EC 2.7.7.22
   H(+) + GDP-alpha-D-mannose + phosphate ⇌ H(+) + GDP(2-) + alpha-D-mannose 1-phosphate(2-)  (intracellular)
   Genes: CTHE_RS05600 or CTHE_RS10175 or CTHE_RS16280

20. D-mannose 6-phosphate 1,6-phosphomutase, EC 5.4.2.8
   alpha-D-mannose 1-phosphate(2-) ⇌ D-mannopyranose 6-phosphate(2-)  (intracellular)
   Genes: CTHE_RS05600 or CTHE_RS10175

21. D-mannose-6-phosphate aldose-ketose-isomerase, EC 5.3.1.8
   beta-D-fructofuranose 6-phosphate(2-) ⇌ D-mannopyranose 6-phosphate(2-)  (intracellular)
   Genes: CTHE_RS16295 or MetaCyc_GIW8_3240_MONOMER

22. UTP:N-acetyl-alpha-D-glucosamine-1-phosphate uridylyltransferase, EC 2.7.7.23
   H(+) + diphosphate(3-) + UDP-N-acetyl-alpha-D-glucosamine(2-) ⇌ H(+) + UTP (3-) + N-acetyl-alpha-D-glucosamine 1-phosphate(2-)  (intracellular)
   Genes: glmU or MetaCyc_GIW8_2720_MONOMER

23. Acetyl-CoA:D-glucosamine-1-phosphate N-acetyltransferase, EC 2.3.1.157
   H(+) + CoA + N-acetyl-alpha-D-glucosamine 1-phosphate(2-) ⇌ acetyl-CoA(4-) + alpha-D-glucosamine 1-phosphate(1-)  (intracellular)
   Genes: glmU or MetaCyc_GIW8_2720_MONOMER

24. acetyl-CoA:D-glucosamine-6-phosphate N-acetyltransferase, EC 2.3.1.4
   H(+) + CoA + N-acetyl-D-glucosamine 6-phosphate ⇌ acetyl-CoA(4-) + 2-ammonio-2-deoxy-D-glucopyranose 6-phosphate(1-)  (intracellular)
   Genes: nagA

25. L-glutamine:D-fructose-6-phosphate isomerase (deaminating), EC 2.6.1.16
   L-glutamine zwitterion + beta-D-fructofuranose 6-phosphate(2-) ⇌ 2-ammonio-2-deoxy-D-glucopyranose 6-phosphate(1-) + L-glutamate  (intracellular)
   Genes: glmS or CTHE_RS00350 or MetaCyc_GIW8_1209_MONOMER

26. N-Acetyl-D-glucosamine-6-phosphate amidohydrolase, EC 3.5.1.25
   H2O + N-acetyl-D-glucosamine 6-phosphate ⇌ acetate + 2-ammonio-2-deoxy-D-glucopyranose 6-phosphate(1-)  (intracellular)
   Genes: nagA or MetaCyc_GIW8_2259_MONOMER

27. D-Glucosamine 1-phosphate 1,6-phosphomutase, EC 5.4.2.10, 5.4.2.2
   alpha-D-glucosamine 1-phosphate(1-) ⇌ 2-ammonio-2-deoxy-D-glucopyranose 6-phosphate(1-)  (intracellular)
   Genes: glmM or MetaCyc_GIW8_1210_MONOMER

28. D-glucosamine-6-phosphate aminohydrolase (ketol isomerizing), EC 3.5.99.6
   H2O + 2-ammonio-2-deoxy-D-glucopyranose 6-phosphate(1-) ⇌ NH4(+) + beta-D-fructofuranose 6-phosphate(2-)  (intracellular)
   Genes: CTHE_RS00350 or glmS

29. alpha-D-Glucose 6-phosphate ketol-isomerase, EC 5.3.1.9
   beta-D-fructofuranose 6-phosphate(2-) ⇌ alpha-D-glucose 6-phosphate(2-)  (intracellular)
   Genes: CTHE_RS01130 or MetaCyc_GIW8_223_MONOMER

30. ATP:alpha-D-glucose 6-phosphotransferase, EC 2.7.1.1, 2.7.1.2
   H(+) + alpha-D-glucose 6-phosphate(2-) + ADP ⇌ ATP + alpha-D-glucose  (intracellular)
   Genes: CTHE_RS15325

31. Polyphosphate:D-glucose 6-phosphotransferase, EC 2.7.1.63
   an oligophosphate + alpha-D-glucose ⇌ an oligophosphate + alpha-D-glucose 6-phosphate(2-)  (intracellular)
   Genes: CTHE_RS15325

32. ATP:D-fructose 6-phosphotransferase, EC 2.7.1.1, 2.7.1.4
   H(+) + ADP + beta-D-fructofuranose 6-phosphate(2-) ⇌ beta-D-fructofuranose + ATP  (intracellular)
   Genes: CTHE_RS02025 or MetaCyc_GIW8_3050_MONOMER

33. UDP-N-acetyl-D-glucosamine 2-epimerase, EC 5.1.3.14
   UDP-N-acetyl-alpha-D-glucosamine(2-) ⇌ UDP-N-acetyl-alpha-D-mannosamine  (intracellular)
   Genes: wecB or neuC or MetaCyc_GIW8_2692_MONOMER or MetaCyc_GIW8_2731_MONOMER

34. Phosphoenolpyruvate:UDP-N-acetyl-D-glucosamine 1-carboxyvinyl-transferase, EC 2.5.1.7
   UDP-N-acetyl-alpha-D-glucosamine(2-) + phosphoenolpyruvate ⇌ UDP-N-acetyl-3-O-(1-carboxylatovinyl)-alpha-D-glucosamine + phosphate  (intracellular)
   Genes: murA or CTHE_RS05040 or murA or murA or MetaCyc_GIW8_458_MONOMER or MetaCyc_GIW8_1006_MONOMER or MetaCyc_GIW8_2398_MONOMER or MetaCyc_GIW8_2706_MONOMER

35. chitobiose N-acetylglucosaminohydrolase, EC 3.2.1.52
   N,N'-diacetylchitobiose + H2O ⇌ 2 N-acetyl-D-glucosamine  (intracellular)
   Genes: CTHE_RS01670

36. D-Mannitol:NAD+ 2-oxidoreductase, EC 3.2.1.14
   H2O + chitin ⇌ N-acetyl-D-glucosamine + chitin  (intracellular)
   Genes: CTHE_RS01405

37. [1,4-(N-Acetyl-beta-D-glucosaminyl)]n glycanohydrolase, EC 3.2.1.14
   H2O + chitin ⇌ N-acetyl-D-glucosaminide + chitin  (intracellular)
   Genes: CTHE_RS01405

38. CDPglucose 4,6-hydro-lyase, EC 4.2.1.45
   CDP-4-dehydro-6-deoxy-D-glucose(2-) + H2O ⇌ CDP-D-glucose(2-)  (intracellular)
   Genes: rfbG or MetaCyc_GIW8_2650_MONOMER

39. phosphoenolpyruvate:2,4-bis(acetylamino)-2,4,6-trideoxy-beta-L-altropyranose transferase (phosphate-hydrolysing, 2,7-acetylamino-transfering, 2-carboxy-2-oxoethyl-forming), EC 2.5.1.97
   H2O + 2,4-diacetamido-2,4,6-trideoxy-beta-L-altrose + phosphoenolpyruvate ⇌ pseudaminate + phosphate  (intracellular)
   Genes: pseI

40. phosphoenolpyruvate:N-acetyl-D-mannosamine-6-phosphate C-(1-carboxyvinyl)transferase (phosphate-hydrolysing, 2-carboxy-2-oxoethyl-forming), EC 2.5.1.56, 2.5.1.57
   N-acetyl-D-mannosamine-6-phosphate + H2O + phosphoenolpyruvate ⇌ N-acetylneuraminate-9-phosphate + phosphate  (intracellular)
   Genes: neuB

41. alpha-L-arabinan arabinofuranohydrolase, EC 3.2.1.55
   H2O + Arabinan ⇌ L-arabinopyranose + Arabinan  (intracellular)
   Genes: arfA

Subsystem: Amino sugar and nucleotide sugar metabolism